A KEGG organism pathway
Organism: Klebsiella pneumoniae JM45 (Prokaryotes > Bacteria > Enterobacteria > Klebsiella)
Genes are placed on KEGG's reference pathway by orthology. The organism may not use every step.

Genes:
* N559_0731: outer membrane channel protein [K12340]
* N559_4259: general secretion pathway protein [K02453]
* N559_4254: pullulanase secretion protein PulS [K02465]
* N559_4258: general secretion pathway protein [K02452]

This pathway is Bacterial secretion system - Klebsiella pneumoniae JM45.
KEGG pathway kpj03070
Class: Environmental Information Processing > Membrane transport

Gram-negative bacteria secrete a wide range of proteins whose functions include biogenesis of organelles, such as pilli and flagella, nutrient acquisition, virulence, and efflux of drugs and other toxins. Six distinct secretion systems have been shown to mediate protein export through the inner and outer membranes of Gram-negative bacteria. These pathways are highly conserved throughout the Gram-negative bacterial species. In Gram-positive bacteria, secreted proteins are commonly translocated across the single membrane by the Sec pathway or the two-arginine (Tat) pathway.
